AGORA2 Bacillus licheniformis ATCC 14580: Butanoate metabolism
Organism: Bacillus licheniformis ATCC 14580
11 reactions and 18 genes.

reaction | equation | compartment | EC | gene rule | PMID
ACACCTr: Acetyl-CoA:acetoacetyl-CoA transferase, reversible | Acetoacetyl-CoA + Acetate <=> Acetoacetate + Acetyl-CoA | cytosol | 2.8.3.8 | g.649.peg.1462 and g.649.peg.1089 | -
ACTNDH: acetoin dehydrogenase complex | (R)-Acetoin + CoA + NAD+ <=> Acetaldehyde + Acetyl-CoA + H+ + NADH | cytosol | 2.3.1.190 | g.649.peg.4254 and g.649.peg.4375 and g.649.peg.4324 and g.649.peg.4029 | -
BUTCTr: Acetyl-CoA:butyrate-CoA transferase, reversible | Acetate + Butanoyl-CoA <=> Acetyl-CoA + Butyrate | cytosol | 2.8.3.8 | g.649.peg.1462 and g.649.peg.1089 | -
BUTKr: Butyrate kinase, reversible | ATP + Butyrate <=> ADP + Butanoyl phosphate | cytosol | 2.7.2.7 | g.649.peg.1626 | -
PBUTT: Phosphate butyryltransferase (EC 2.3.1.19) | Butanoyl-CoA + phosphate <=> Butanoyl phosphate + CoA | cytosol | 2.3.1.19 | g.649.peg.1951 | -
ACLDC: acetolactate decarboxylase | (S)-2-Acetolactate + H+ => (R)-Acetoin + CO2 | cytosol | 4.1.1.5 | g.649.peg.3572 | -
BTDD_RR: R R butanediol dehydrogenase | R R 2 3 Butanediol + NAD+ <=> (R)-Acetoin + H+ + NADH | cytosol | 1.1.1.4 | g.649.peg.1844 | -
HMGL: Hydroxymethylglutaryl-CoA lyase | Hydroxymethylglutaryl-CoA => Acetoacetate + Acetyl-CoA | cytosol | 4.1.3.4 | g.649.peg.1318 | -
PHPB2i: acetoacetyl-CoA reductase reversible | Acetoacetyl-CoA + H+ + NADPH => (S)-3-hydroxybutanoyl-CoA(4-) + NADP+ | cytosol | - | g.649.peg.3711 or g.649.peg.3711 | -
ACOAD1: acyl-CoA dehydrogenase (butanoyl-CoA) | crotonoyl-CoA(4-) + H+ + NADH <=> Butanoyl-CoA + NAD+ | cytosol | 1.3.8.1 | g.649.peg.3403 or g.649.peg.2824 or g.649.peg.3601 or g.649.peg.3286 or g.649.peg.1744 | -
ACOAD1fi: acyl-CoA dehydrogenase (butanoyl-CoA) | Butanoyl-CoA + FAD => crotonoyl-CoA(4-) + FADH2 | cytosol | - | g.649.peg.1909 | -